Energy Metabolism in an organism or community that the file does not name
Subsystem of Bdivergens1802A (maureencarey/paradigm), a genome-scale metabolic model of an organism or community that the file does not name. It holds 6 reactions and 4 genes.
The model file names no subsystems; reactions are grouped by the subsystem or pathway that their identifiers have in BiGG, VMH, KEGG or MetaCyc, so a group may be only a fragment of its pathway.

1. ATP synthase (10 protons for three ATP)
   3 ADP [cytoplasm] + 10 H+ [extracellular] + 3 Phosphate [cytoplasm] -> 3 ATP [cytoplasm] + 3 H2O [cytoplasm] + 7 H+ [cytoplasm]
   Genes: Bdiv_027340-t42_1-p1 and Bdiv_039150c-t42_1-p1
   MetaNetX MNXR96134

2. NADH dehydrogenase
   3 H+ [cytoplasm] + NADH [cytoplasm] + Ubiquinone [cytoplasm] -> 2 H+ [extracellular] + NAD+ [cytoplasm] + Ubiquinol [cytoplasm]
   Genes: Bdiv_001440c-t42_1-p1
   MetaNetX MNXR143256

3. Menaquinone cytochrome oxidoreductase (periplasmic) 3 proton translocated / 2e-
   2 Ferricytochrome c [cytoplasm] + H+ [cytoplasm] + Menaquinol 8 [cytoplasm] -> 2 Ferrocytochrome C [cytoplasm] + 3 H+ [extracellular] + Menaquinone 8 [cytoplasm]
   Genes: Bdiv_031480c-t42_1-p1
   MetaNetX MNXR138201

4. Quinon:iron(III) oxidoreductase
   2 Iron (Fe3+) [extracellular] + Ubiquinol [cytoplasm] -> 2 Fe2+ [extracellular] + 2 H+ [extracellular] + Ubiquinone [cytoplasm]
   MetaNetX MNXR143103

5. Ferredoxin NADPH linked hydrogenase
   Ferredoxin (oxidized form 4:2) + 2 Hydrogen + NADP+ -> Ferredoxin (reduced form 4:2) + 3 H+ + NADPH  (cytoplasm)
   Genes: Bdiv_001440c-t42_1-p1
   MetaNetX MNXR100760

6. Ferredoxin NADH linked hydrogenase
   Ferredoxin (reduced form 4:2) + 3 H+ + NADH -> Ferredoxin (oxidized form 4:2) + 2 Hydrogen + NAD+  (cytoplasm)
   Genes: Bdiv_001440c-t42_1-p1
   MetaNetX MNXR100759